Clostridium_acetobutylicum_ATCC_824_SEED_model (MartinsMednis/ModeRator): Riboflavin metabolism
Organism: Clostridium acetobutylicum ATCC 824
8 reactions and 5 genes.
The model file names no subsystems; reactions are grouped by the subsystem or pathway that their identifiers have in BiGG, VMH, KEGG or MetaCyc, so a group may be only a fragment of its pathway.

reaction | equation | compartment | EC | gene rule | PMID
5-amino-6-(5-phosphoribitylamino)uracil:NADP+ 1'-oxidoreductase | NADP + 5-Amino-6--5-phosphoribitylaminouracil ⇌ NADPH + H+ + 5-Amino-6--5-phosphoribosylaminouracil | cytosol | 1.1.1.193 | peg.757 | -
3,4-Dihydroxy-2-butanone 4-phosphate synthase | D-Ribulose5-phosphate → Formate + H+ + 3-4-dihydroxy-2-butanone4-phosphate | cytosol | 4.1.99.12 | peg.759 | -
6,7-Dimethyl-8-(1-D-ribityl)lumazine:6,7-dimethyl-8-(1-D-ribityl) | 4--1-D-Ribitylamino-5-aminouracil + 3-4-dihydroxy-2-butanone4-phosphate ⇌ 2 H2O + Phosphate + H+ + 6-7-Dimethyl-8--1-D-ribityllumazine | cytosol | 2.5.1.9 | peg.760 | -
6,7-Dimethyl-8-(1-D-ribityl)lumazine:6,7-dimethyl-8-(1-D-ribityl) | 2 6-7-Dimethyl-8--1-D-ribityllumazine → Riboflavin + 4--1-D-Ribitylamino-5-aminouracil | cytosol | 2.5.1.9 | peg.758 | -
ATP:riboflavin 5'-phosphotransferase | ATP + Riboflavin ⇌ ADP + FMN | cytosol | 2.7.1.26 | peg.1960 | -
ATP:FMN adenylyltransferase | ATP + FMN → PPi + FAD | cytosol | 2.7.7.2 | peg.1960 | -
GTP 7,8-8,9-dihydrolase (pyrophosphate-forming) | 3 H2O + GTP → PPi + Formate + H+ + 2,5-Diamino-6-(5'-phosphoribosylamino)-4-pyrimidineone | cytosol | 3.5.4.25 | peg.759 | -
2,5-Diamino-6-hydroxy-4-(5-phosphoribosylamino)-pyrimidine | H2O + H+ + 2,5-Diamino-6-(5'-phosphoribosylamino)-4-pyrimidineone → NH3 + 5-Amino-6--5-phosphoribosylaminouracil | cytosol | 3.5.4.26 | peg.757 | -

Genes: peg.757, peg.1960, peg.759, peg.760, peg.758